Pathway: Citrate cycle (TCA cycle) - Synechocystis sp. LKSZ1
KEGG pathway syns00020
Organism: Synechocystis sp. LKSZ1 (Prokaryotes > Bacteria > Cyanobacteriota > Synechocystis)
Projected from a reference pathway through KEGG orthologs, so not all of it need apply to this organism.
Only part of this genome's gene assignments is listed here.
Class: Metabolism > Carbohydrate metabolism

Citrate cycle, first carbon oxidation, oxaloacetate => 2-oxoglutarate (module M00010, complete in this genome):
1. Oxaloacetate + Acetyl-CoA <=> Citrate. Citrate + CoA <=> Acetyl-CoA + H2O + Oxaloacetate (R00351, EC 2.3.3.5). Catalysed by 2-methylcitrate synthase: OLK001_19810.
2. Citrate <=> Isocitrate. Citrate <=> cis-Aconitate + H2O (R01325, EC 4.2.1.3). Catalysed by aconitate hydratase 2 / 2-methylisocitrate dehydratase: OLK001_13300. Then: Isocitrate <=> cis-Aconitate + H2O (R01900, EC 4.2.1.3). Catalysed by aconitate hydratase 2 / 2-methylisocitrate dehydratase: OLK001_13300. Alternatively: Citrate <=> Isocitrate (R01324, EC 4.2.1.3). Catalysed by aconitate hydratase 2 / 2-methylisocitrate dehydratase: OLK001_13300.
3. Isocitrate => 2-Oxoglutarate. Isocitrate + NADP+ <=> Oxalosuccinate + NADPH + H+ (R01899, EC 1.1.1.42). Catalysed by isocitrate dehydrogenase: icd (OLK001_17830). Then: Oxalosuccinate <=> 2-Oxoglutarate + CO2 (R00268, EC 1.1.1.42). Catalysed by isocitrate dehydrogenase: icd. Alternatively: Isocitrate + NADP+ <=> 2-Oxoglutarate + CO2 + NADPH + H+ (R00267, EC 1.1.1.42). Catalysed by isocitrate dehydrogenase: icd.

Modules complete in this genome:
* Citrate cycle, first carbon oxidation, oxaloacetate => 2-oxoglutarate (M00010)
